bacc_sp_cf (Porthmeus/MeMoMe), a genome-scale metabolic model of an organism or community that the file does not name: subsystems with one or two reactions

(00) Biomass
- 0.5 Protein 1 gDW + 0.1 RNA gDW + 0.05 DNA 1 gDW + 0.05 PG 1 gDW + 0.25 Peptidoglycan 1 gDW + 60 ATP + 60 H2O → Biomass + 60 ADP + 60 Phosphate + 60 H+ in the cytosol. test11111, no gene assigned.

(00) Biomass: Non-growth associated maintenance
- ATP + H2O → H+ + ADP + Phosphate in the cytosol. ATP phosphohydrolase (protein-secreting) (EC 3.6.1.15, 3.6.1.3, 3.6.1.5), no gene assigned. GF.2.7.8.5.cpd15540

(01.1) Gluconeogenesis
- H2O + D-fructose-1,6-bisphosphate → Phosphate + D-fructose-6-phosphate in the cytosol. D-Fructose-1,6-bisphosphate 1-phosphohydrolase (EC 3.1.3.11), no gene assigned.

(02.8.2) Methylglyoxal Metabolism
- H2O + (R)-S-Lactoylglutathione → H+ + GSH + D-Lactate in the cytosol. S-(2-Hydroxyacyl)glutathione hydrolase (EC 3.1.2.6), no gene assigned.

(04) ETC- NfnAB or HydABC
- NAD + 2 Oxidizedferredoxin + 2 H2 ⇌ NADH + 3 H+ + 2 Reducedferredoxin in the cytosol. hydrogen:NAD+, ferredoxin oxidoreductase (EC 1.12.1.4), no gene assigned.

(04) ETC- hydrogenase - HndABCD
- NADP + H2 ⇌ NADPH + H+ in the cytosol. hydrogen:NADP+ oxidoreductase (EC 1.12.1.3), no gene assigned. Closed in the default model.

(04) ETC- hydrogenase - Fe
- 2 H+ + 2 Reducedferredoxin → 2 Oxidizedferredoxin + H2 in the cytosol. Reduced ferredoxin:H+ oxidoreductase (EC 1.12.7.2, 1.12.99.-), no gene assigned.

(04) ETC- FHL
- Formate + H+ → CO2 + H2 in the cytosol. Formate-hydrogen lyase, no gene assigned. Closed in the default model.

(04) ETC- Rnf complex
- 2 Reducedferredoxin [cytosol] + NAD [cytosol] + 2 Na+ [periplasm] + H+ [cytosol] ⇌ 2 Oxidizedferredoxin [cytosol] + 2 Na+ [cytosol] + NADH [cytosol]. RnfABCDEF complex (2 Na+), no gene assigned.
- 2 Reducedferredoxin [cytosol] + 3 H+ [cytosol] + NAD [cytosol] ⇌ 2 Oxidizedferredoxin [cytosol] + 2 H+ [extracellular space] + NADH [cytosol]. RnfABCDEF complex (2 H+), no gene assigned. Closed in the default model.

(04) ETC- Nqr complex
- NADH [cytosol] + H+ [cytosol] + 2 Na+ [cytosol] + Menaquinone 8 [compartment i] ⇌ NAD [cytosol] + 2 Na+ [periplasm] + Menaquinol 8 [compartment i]. Nqr complex (2 Na+), no gene assigned.

(04) ETC: Complex IV
- 2 H+ [cytosol] + 0.5 O2 [cytosol] + Menaquinol 8 [compartment i] → H2O [cytosol] + Menaquinone 8 [compartment i] + 2 H+ [extracellular space]. cytochrome oxidase bd (menaquinol-8: 2 protons), no gene assigned. Closed in the default model.
- 2.5 H+ [cytosol] + 0.5 O2 [cytosol] + Ubiquinol-8 [compartment i] → H2O [cytosol] + 2.5 H+ [extracellular space] + Ubiquinone-8 [compartment i]. cytochrome oxidase bo3 (ubiquinol-8: 2.5 protons), no gene assigned.

(04) ETC: Nrf complex
- 2 H+ [periplasm] + Nitrite [periplasm] + 3 Menaquinol 8 [compartment i] → 2 H2O [periplasm] + NH3 [periplasm] + 3 Menaquinone 8 [compartment i]. nitrite Reductase (Menaquinole-8, periplasm), no gene assigned.

dimutase
- 2 O2- → H2O2 + O2 in the cytosol. Superoxide:superoxide oxidoreductase (EC 1.15.1.1), no gene assigned.

(04) ETC: ATP synthease
- ADP [cytosol] + Phosphate [cytosol] + 4 H+ [periplasm] → 3 H+ [cytosol] + ATP [cytosol] + H2O [cytosol]. ATP synthase (four protons for one ATP) (EC 3.6.3.14, 7.1.2.2), no gene assigned. PMID 16967304.

(04.1) Redox and phosphate metabolsim
- ATP + NAD ⇌ ADP + NADP + H+ in the cytosol. ATP:NAD+ 2'-phosphotransferase (EC 2.7.1.23), no gene assigned.
- NAD + TTP → NADP + dTDP + H+ in the cytosol. NAD kinase (dTTP) (EC 2.7.1.23), no gene assigned.

(99) dead-end
- 2 NAD + H2O + UDP-glucose ⇌ 3 H+ + 2 NADH + UDPglucuronate in the cytosol. UDPglucose:NAD+ oxidoreductase (EC 1.1.1.22), no gene assigned.

(06) Glyoxalate Metabolism
- H2O + 2-Phosphoglycolate → H+ + Phosphate + Glycolate in the cytosol. 2-Phosphoglycolate phosphohydrolase (EC 3.1.3.18), no gene assigned.
- NAD + H2O + Glyoxalate ⇌ 2 H+ + NADH + Oxalate in the cytosol. aldehyde dehydrogenase (glyoxylate, NAD), no gene assigned.

(07) Succinate Bypass
- NAD + H2O + 4-Aminobutanal → 2 H+ + NADH + GABA in the cytosol. 4-aminobutanal:NAD+ 1-oxidoreductase (EC 1.2.1.-, 1.2.1.19, 1.2.1.3), no gene assigned.
- H2O + NADP + 4-Aminobutanal → 2 H+ + NADPH + GABA in the cytosol. 4-Aminobutyraldehyde:NAD+ oxidoreductase (EC 1.2.1.3), no gene assigned.

(08) Acetoacetate degradation
- ATP + CoA + Acetoacetate → PPi + Acetoacetyl-CoA + AMP in the cytosol. Acetoacetate:CoA ligase (AMP-forming) (EC 6.2.1.16), no gene assigned.

(09) propanoyl-CoA
- Glycerone-phosphate → H+ + Phosphate + 2-Oxopropanal in the cytosol. Glycerone-phosphate phospho-lyase (EC 4.2.3.3), no gene assigned.
- H+ + ATP + Propionate ⇌ ADP + Propionyl phosphate in the cytosol. ATP:acetate phosphotransferase (EC 2.7.2.1, 2.7.2.15), no gene assigned.

(11) Alanine metabolism
- Pyruvate + L-Glutamate → L-Alanine + 2-Oxoglutarate in the cytosol. L-Alanine:2-oxoglutarate aminotransferase (EC 2.6.1.2), no gene assigned.

(12) Branched Amino acids- Leucine and Valine Biosynthesis
- H+ + 2 Pyruvate → CO2 + ALCTT in the cytosol. pyruvate:pyruvate acetaldehydetransferase (decarboxylating) (EC 2.2.1.6), no gene assigned.

(12.2) Branched Amino acids: Valine
- 2-Oxoglutarate + L-Valine ⇌ L-Glutamate + 3-Methyl-2-oxobutanoate in the cytosol. L-Valine:2-oxoglutarate aminotransferase (EC 2.6.1.42, 2.6.1.6), no gene assigned.

Valine degradation (partial)
- O2 + 2 Isobutyryl-CoA → 2 H2O + 2 Methacrylyl-CoA in the cytosol. 2-Methylpropanoyl-CoA:oxygen 2,3-oxidoreductase (EC 1.3.99.2), no gene assigned.
- O2 + 2 2-Methylbutyryl-CoA → 2 H2O + 2 Tiglyl-CoA in the cytosol. (S)-2-methylbutanoyl-CoA:oxygen 2,3-oxidoreductase (EC 1.3.99.2), no gene assigned.

Leucine degradation (partial)
- NADP + (R)-3-Hydroxybutanoyl-CoA ⇌ H+ + NADPH + Acetoacetyl-CoA in the cytosol. (S)-3-Hydroxybutanoyl-CoA:NADP+ oxidoreductase (EC 1.1.1.157), no gene assigned.
- (R)-3-Hydroxybutanoyl-CoA ⇌ Crotonyl-CoA + H2O in the cytosol. (3R)-3-Hydroxybutanoyl-CoA hydro-lyase (EC 4.2.1.55), no gene assigned.

(15.1) L-aspartate biosynthesis
- L-Aspartate + 2-Oxoglutarate ⇌ Oxaloacetate + L-Glutamate in the cytosol. L-Aspartate:2-oxoglutarate aminotransferase (EC 2.6.1.1), no gene assigned.

(15.1.2) L-aspartate degradation
- L-Aspartate ⇌ Fumarate + NH3 in the cytosol. L-Aspartate ammonia-lyase (EC 3.5.1.38, 4.3.1.1), no gene assigned.

(16.1) Arginine degradation
- H+ + L-Arginine → CO2 + Agmatine in the cytosol. L-Arginine carboxy-lyase (EC 4.1.1.19), no gene assigned.
- H2O + Agmatine → Urea + Putrescine in the cytosol. Agmatine amidinohydrolase (EC 3.5.3.11), no gene assigned.

(16.1) Proline biosynthesis (from ornithine)
- 2-Oxoglutarate + Ornithine ⇌ L-Glutamate + L-Glutamate5-semialdehyde in the cytosol. L-Ornithine:2-oxo-acid aminotransferase (EC 2.6.1.13), no gene assigned.

(14) L-proline biosynthesis/degradation
- L-Glutamate5-semialdehyde ⇌ H2O + H+ + 1-Pyrroline-5-carboxylate in the cytosol. L-glutamate 5-semialdehyde dehydratase (spontaneous), no gene assigned.
- NAD + L-Proline ⇌ H+ + NADH + 1-Pyrroline-5-carboxylate in the cytosol. L-Proline:NAD+ 5-oxidoreductase (EC 1.5.1.2), no gene assigned.

(14) L-proline degradation
- NAD + H2O + L-Glutamate5-semialdehyde → 2 H+ + NADH + L-Glutamate in the cytosol. L-Glutamate 5-semialdehyde:NAD+ oxidoreductase (EC 1.2.1.88, 1.5.1.12), no gene assigned. Closed in the default model.

(16) Arginine degradation
- L-Arginine + H2O → NH3 + Citrulline in the cytosol. L-Arginine iminohydrolase (EC 3.5.3.6), no gene assigned.

Asparagine biosynthesis
- ATP + L-Aspartate + NH3 → PPi + AMP + L-Asparagine in the cytosol. L-Aspartate:ammonia ligase (AMP-forming) (EC 6.3.1.1, 6.3.5.4), no gene assigned.

asparate degradation
- H2O + L-Asparagine → L-Aspartate + NH3 in the cytosol. L-Asparagine amidohydrolase (EC 3.5.1.1, 3.5.1.38), no gene assigned. Closed in the default model.

(17.3) threonine degradation
- L-Threonine ⇌ Acetaldehyde + Glycine in the cytosol. L-Threonine acetaldehyde-lyase (EC 4.1.2.5), no gene assigned.

(18) Serine biosynthesis
- NAD + 3-Phosphoglycerate ⇌ H+ + NADH + 3-Phosphonooxypyruvate in the cytosol. 3-Phospho-D-glycerate:NAD+ 2-oxidoreductase (EC 1.1.1.95), no gene assigned.
- 2-Oxoglutarate + phosphoserine ⇌ L-Glutamate + 3-Phosphonooxypyruvate in the cytosol. 3-Phosphoserine:2-oxoglutarate aminotransferase (EC 2.6.1.52), no gene assigned.

(18.1) Serine degradation
- L-Serine → Pyruvate + NH3 in the cytosol. L-serine ammonia-lyase (EC 4.2.1.13, 4.3.1.17, 4.3.1.19), no gene assigned.

(20) Aromatics: Phenylalanine and Tyrosine Biosynthesis
- Chorismate → Prephenate in the cytosol. Chorismate pyruvatemutase (EC 5.4.99.5), no gene assigned.

(20.1.1) Aromatics: Phenalanine biosynthesis
- H+ + Prephenate → H2O + CO2 + Phenylpyruvate in the cytosol. Prephenate hydro-lyase (decarboxylating) (EC 4.2.1.51, 4.2.1.91), no gene assigned.
- 2-Oxoglutarate + L-Phenylalanine ⇌ L-Glutamate + Phenylpyruvate in the cytosol. L-Phenylalanine:2-oxoglutarate aminotransferase (EC 2.6.1.1, 2.6.1.5, 2.6.1.57), no gene assigned.

(20.3.1) L-tryptophan degradation
- H2O + L-Tryptophan → Pyruvate + NH3 + indol in the cytosol. L-Tryotophan indole-lyase (deaminating) (EC 4.1.99.1), no gene assigned.

(22.1.1) L-cysteine biosynthesis I
- Acetyl-CoA + L-Serine → CoA + O-Acetyl-L-serine in the cytosol. serine O-acetyltransferase (EC 2.3.1.30), no gene assigned.
- H2S + O-Acetyl-L-serine → H+ + Acetate + L-Cysteine in the cytosol. O3-Acetyl-L-serine acetate-lyase (adding hydrogen sulfide) (EC 2.5.1.47, 2.5.1.65), no gene assigned.

(22.1.1) L-cysteine biosynthesis
- H2S2O3 + trdrd + O-Acetyl-L-serine → Acetate + trdox + Sulfite + L-Cysteine + 2 H+ in the cytosol. cysteine synthase (Thiosulfate) (EC 2.5.1.47, 2.5.1.49), no gene assigned.
- H+ + Succinate + Cystathionine ⇌ L-Cysteine + O-Succinyl-L-homoserine in the cytosol. O-Succinyl-L-homoserine succinate-lyase (adding cysteine) (EC 2.5.1.48), no gene assigned.

cystathionine
- H2O + Cystathionine → Homocysteine + Pyruvate + NH3 in the cytosol. Cystathionine L-homocysteine-lyase (deaminating) (EC 4.4.1.8), no gene assigned.

(31.2) Purine Nucleotides Degradation: adenine and adenosine salvage
- H2O + dAMP → Phosphate + Deoxyadenosine in the cytosol. 2'-Deoxyadenosine 5'-monophosphate phosphohydrolase (EC 3.1.3.5), no gene assigned.

(31.2) Purine Nucleotides Degradation: adenosine nucleotides degradation I
- H2O + XMP → Phosphate + Xanthosine in the cytosol. Xanthosine 5'-phosphate phosphohydrolase (EC 3.1.3.5), no gene assigned.
- H2O + IMP → Phosphate + Inosine in the cytosol. Inosine 5'-monophosphate phosphohydrolase (EC 3.1.3.5, 3.1.3.99), no gene assigned.

(31.2) Purine Nucleotides Degradation: adenosine nucleotides degradation II
- H2O + AMP → Phosphate + Adenosine in the cytosol. Adenosine 5'-monophosphate phosphohydrolase (EC 3.1.3.5), no gene assigned.

(31.2) Purine Nucleotides Degradation: xanthine and xanthosine salvage
- Phosphate + Xanthosine ⇌ Ribose 1-phosphate + XAN in the cytosol. Xanthosine:orthophosphate ribosyltransferase (EC 2.4.2.-, 2.4.2.1), no gene assigned.
- XAN + PRPP → PPi + XMP in the cytosol. XMP:pyrophosphate phosphoribosyltransferase (EC 2.4.2.22, 2.4.2.8), no gene assigned.

(31.3) Purine Nucleotide Biosynthesis: guanosine deoxyribonucleotides de novo biosynthesis I
- trdrd + GTP → trdox + H2O + dGTP in the cytosol. Ribonucleotide reductase: GTP (EC 1.17.4.2), no gene assigned.
- ATP + dGMP ⇌ ADP + dGDP in the cytosol. ATP:(d)GMP phosphotransferase (EC 2.7.4.12, 2.7.4.8), no gene assigned.

(31.3) Purine Nucleotides Degradation
- H2O + dGMP → Phosphate + Deoxyguanosine in the cytosol. 2'-Deoxyguanosine 5'-monophosphate phosphohydrolase (EC 3.1.3.5), no gene assigned.

(31.3) Purine Nucleotides Degradation: guanine and guanosine salvage II
- Guanine + PRPP → PPi + GMP in the cytosol. GMP:pyrophosphate phosphoribosyltransferase (EC 2.4.2.22, 2.4.2.7, 2.4.2.8), no gene assigned.

(31.3) Purine Nucleotides Degradation: Guanosine degradation III
- H2O + GMP → Phosphate + Guanosine in the cytosol. Guanosine 5'-monophosphate phosphohydrolase (EC 3.1.3.5), no gene assigned.
- Phosphate + Guanosine ⇌ Guanine + Ribose 1-phosphate in the cytosol. guanosine:orthophosphate ribosyltransferase (EC 2.4.2.1, 2.4.2.15), no gene assigned.

(32) Pyrimidine Nucleotide Biosynthesis: pyrimidine deoxyribonucleotides de novo biosynthesis
- ATP + dUMP → ADP + dUDP in the cytosol. ATP:dTMP phosphotransferase (EC 2.7.4.4, 2.7.4.9), no gene assigned.

(32) Pyrimidine Nucleotide Biosynthesis- pyrimidine deoxyribonucleotides de novo biosynthesis III
- dTDP + ATP → TTP + ADP in the cytosol. ATP:nucleoside-diphosphate phosphatransferase (EC 2.7.4.6), no gene assigned.

(32.1) Pyrimidine Nucleotide Biosynthesis: UTP and CTP de novo biosynthesis
- ATP + UMP → ADP + UDP in the cytosol. ATP:nucleoside-phosphate phosphotransferase (EC 2.7.4.14, 2.7.4.22, 2.7.4.4), no gene assigned.

(32.2) Pyrimidine Nucleotide Degradation: pyrimidine deoxyribonucleosides salvage
- H2O + dTMP → Phosphate + Thymidine in the cytosol. Thymidylate 5'-phosphohydrolase (EC 3.1.3.35, 3.1.3.5), no gene assigned.

(32.2) Pyrimidine Nucleotide Degradation: pyrimidine nucleobases salvage I
- Uracil + PRPP → PPi + UMP in the cytosol. UMP:pyrophosphate phosphoribosyltransferase (EC 2.4.2.9), no gene assigned.

(32.2) Pyrimidine Nucleotide Degradation: pyrimidine ribonucleosides salvage I
- ATP + Uridine → ADP + UMP + H+ in the cytosol. ATP:uridine 5'-phosphotransferase (EC 2.7.1.48), no gene assigned.
- GTP + Uridine → GDP + UMP + H+ in the cytosol. GTP:uridine 5'-phosphotransferase (EC 2.7.1.48), no gene assigned.

(32.2) Pyrimidine Nucleotide Degradation: UTP and CTP dephosphorylation I
- H2O + UMP → Phosphate + Uridine in the cytosol. Uridine 5'-monophosphate phosphohydrolase (EC 3.1.3.5), no gene assigned.

(32.3) Pyrimidine Nucleotide Biosynthesis: CMP phosphorylation
- ATP + CMP ⇌ ADP + CDP in the cytosol. ATP:CMP phosphotransferase (EC 2.7.4.14, 2.7.4.25), no gene assigned.

(32.3) Pyrimidine Nucleotide Biosynthesis: UTP and CTP de novo biosynthesis
- ATP + H2O + L-Glutamine + UTP → 2 H+ + ADP + Phosphate + L-Glutamate + CTP in the cytosol. UTP:ammonia ligase(ADP-forming) (EC 6.3.4.2), no gene assigned.

(32.3) Pyrimidine Nucleotide Biosynthesis: UTP and CTP dephosphorylation I
- H2O + CMP → Cytidine + Phosphate in the cytosol. Cytidine-5'-monophosphate phosphohydrolase (EC 3.1.3.5, 3.1.3.91), no gene assigned.

(32.3) Pyrimidine Nucleotide Degradation
- H2O + dCMP → Phosphate + Deoxycytidine in the cytosol. 2'-Deoxycytidine 5'-monophosphate phosphohydrolase (EC 3.1.3.-, 3.1.3.5), no gene assigned.

(32.3) Pyrimidine Nucleotide Degradation: pyrimidine deoxyribonucleosides salvage
- H+ + H2O + Deoxycytidine → NH3 + Deoxyuridine in the cytosol. Deoxycytidine aminohydrolase (EC 3.5.4.14, 3.5.4.5), no gene assigned.

(32.3) Pyrimidine Nucleotide Degradation: pyrimidine deoxyribonucleotides biosynthesis from CTP
- H+ + H2O + dCMP → NH3 + dUMP in the cytosol. dCMP aminohydrolase (EC 3.5.4.12), no gene assigned.

(32.3) Pyrimidine Nucleotide Degradation: pyrimidine ribonucleosides salvage I
- Cytidine + GTP → CMP + GDP + H+ in the cytosol. GTP:cytidine 5'-phosphotransferase (EC 2.7.1.-, 2.7.1.48), no gene assigned.
- ATP + Cytidine → ADP + CMP + H+ in the cytosol. ATP:cytidine 5'-phosphotransferase (EC 2.7.1.-, 2.7.1.213, 2.7.1.48), no gene assigned.

(32.3) Pyrimidine Nucleotide Degradation: pyrimidine ribonucleosides salvage II
- H+ + H2O + Cytidine → NH3 + Uridine in the cytosol. Cytidine aminohydrolase (EC 3.5.4.5), no gene assigned.

(40) Vitamin B1: thiamine salvage IV (yeast)
- ATP + Thiamin ⇌ AMP + TPP in the cytosol. ATP:thiamin pyrophosphotransferase (EC 2.7.6.2), no gene assigned.

(41) Vitamin B2: flavin biosynthesis III (fungi)
- ATP + Riboflavin ⇌ ADP + FMN + H+ in the cytosol. ATP:riboflavin 5'-phosphotransferase (EC 2.7.1.26), no gene assigned.
- ATP + FMN + H+ → PPi + FAD in the cytosol. ATP:FMN adenylyltransferase (EC 2.7.7.2), no gene assigned.

(42) Vitamin B3: NAD salvage pathway I
- H2O + Nicotinamide ribonucleotide → Phosphate + N-Ribosylnicotinamide in the cytosol. Nicotinamide ribonucleotide phosphohydrolase (EC 3.1.3.5), no gene assigned.
- H2O + Nicotinate ribonucleotide → Phosphate + Nicotinate D-ribonucleoside in the cytosol. Nicotinate D-ribonucleotide phosphohydrolase (EC 3.1.3.5), no gene assigned.

(43) Vitamin B5: acyl carrier protein metabolism
- H2O + ACP ⇌ Phosphopantetheine + apo-ACP + H+ in the cytosol. [Acyl-carrier-protein] 4'-pantetheine-phosphohydrolase (EC 3.1.4.14), no gene assigned.

(09) beta-Alanine metabolism
- H+ + L-Aspartate → CO2 + beta-Alanine in the cytosol. L-Aspartate 1-carboxy-lyase (EC 4.1.1.11, 4.1.1.15), no gene assigned.

(46) Vitamin B9: formate assimilation into 5,10-methylenetetrahydrofolate
- NADP + 5-10-Methylenetetrahydrofolate ⇌ NADPH + 5-10-Methenyltetrahydrofolate in the cytosol. 5,10-methylenetetrahydrofolate:NADP+ oxidoreductase (EC 1.5.1.5), no gene assigned.
- H2O + 5-10-Methenyltetrahydrofolate ⇌ H+ + 10-Formyltetrahydrofolate in the cytosol. 5,10-Methenyltetrahydrofolate 5-hydrolase(decyclizing) (EC 3.5.4.9), no gene assigned.

(47) Vitamin 10: 4-aminobenzoate biosynthesis
- L-Glutamine + Chorismate ⇌ L-Glutamate + ADC in the cytosol. chorismate:L-glutamine aminotransferase (EC 2.6.1.85), no gene assigned.

(48) Vitamin K1
- S-Adenosyl-L-methionine + Demethylphylloquinone → H+ + S-Adenosyl-homocysteine + Vitamin K1 in the cytosol. rxn04674 (EC 2.1.1.163), no gene assigned.

(51) Thioredoxin pathway
- H+ + trdox + NADPH → trdrd + NADP in the cytosol. TRDR (EC 1.6.4.5, 1.8.1.9), no gene assigned.

(62) D-galactose degradation I (Leloir pathway)
- UDP-glucose ⇌ UDP-galactose in the cytosol. UDPglucose 4-epimerase (EC 5.1.3.2), no gene assigned.

(63) Tagatose degradation
- ATP + D-Tagatose 6-phosphate ⇌ ADP + D-Tagatose 1,6-biphosphate + H+ in the cytosol. ATP:D-tagatose-6-phosphate 1-phosphotransferase (EC 2.7.1.11, 2.7.1.144, 2.7.1.56), no gene assigned.

(68) UDP-glucose biosynthesis
- Glucose-1-phosphate ⇌ D-glucose-6-phosphate in the cytosol. alpha-D-Glucose 1-phosphate 1,6-phosphomutase (EC 5.4.2.2, 5.4.2.5), no gene assigned.

(71) Isoprenoids
- Farnesylfarnesylgeraniol + 4-Hydroxybenzoate → PPi + 3-Octaprenyl-4-hydroxybenzoate in the cytosol. Hydroxybenzoate octaprenyltransferase (EC 2.5.1.-, 2.5.1.39), no gene assigned.
- 8 Isopentenyldiphosphate + Farnesyldiphosphate → 8 PPi + Bactoprenyl diphosphate in the cytosol. Undecaprenyl diphosphate synthase (EC 2.5.1.31), no gene assigned.

(72) Glycosylation: GDP-mannose biosynthesis
- D-mannose-6-phosphate ⇌ D-Mannose1-phosphate in the cytosol. D-Mannose 6-phosphate 1,6-phosphomutase (EC 5.4.2.8), no gene assigned.
- D-Mannose1-phosphate + GTP + H+ ⇌ GDP-mannose + PPi in the cytosol. GDP:D-mannose-1-phosphate guanylyltransferase (EC 2.7.7.22), no gene assigned.

(75) Menaquinone biosynthesis
- S-Adenosyl-L-methionine + 2-Demethylmenaquinone 8 → H+ + Menaquinone 8 + S-Adenosyl-homocysteine in the cytosol. S-adenosylmethione:2-demethylmenaquinone methyltransferase, no gene assigned.

2-carboxy-1,4-naphthoquinol biosynthesis
- SHCHC → H2O + Succinylbenzoate in the cytosol. O-succinylbenzoate-CoA synthase (EC 4.2.1.113), no gene assigned.

(80.3) CDP-diacylglycerol biosynthesis I
- CTP + 1,2-didodecanoyl-sn-glycerol 3-phosphate ⇌ PPi + CDP-1,2-didodecanoylglycerol in the cytosol. CDP-diacylglycerol synthetase (n-C12:0) (EC 2.7.7.41), no gene assigned.

(80) diacylglycerol and triacylglycerol- pa
- Phosphatidylglycerophosphate dihexadecanoyl + H2O → Phosphate + Phosphatidylglycerol dihexadecanoyl in the cytosol. phosphatidylglycerol phosphate phosphatase (n-C16:0) (EC 3.1.3.27), no gene assigned.

pg
- 2 Phosphatidylglycerol ⇌ Glycerol + Cardiolipin in the cytosol. cardiolipin synthase (EC 2.7.8.-), no gene assigned.

(94) pseudouridine degradation
- ribose-5-phosphate + Uracil → H2O + Pseudouridine 5'-phosphate in the cytosol. Uracil hydro-lyase (adding D-ribose 5-phosphate) (EC 3.2.-.-, 4.2.1.70), no gene assigned.

adenosyl degradation
- H2O + S-Adenosyl-homocysteine ⇌ Homocysteine + Adenosine in the cytosol. S-Adenosyl-L-homocysteine hydrolase (EC 3.3.1.1), no gene assigned. GF.2.1.1.163.menaQ

Degradation/Utilization/Assimilation
- 2 Putrescine → NH3 + Homospermidine in the cytosol. Putrescine:putrescine 4-aminobutyltransferase (ammonia-forming) (EC 2.5.1.44), no gene assigned.

glycogen
- H+ + Phosphate + Glycogen ⇌ Glucose-1-phosphate + glycogen(n-1) in the cytosol. cpd00155 phosphorylase, no gene assigned.

Other systems
- NADP + Protein dithiol ⇌ H+ + NADPH + Protein disulfide in the cytosol. NADPH:protein-disulfide oxidoreductase (EC 1.8.1.8), no gene assigned.

Peptide
- ATP + 2 D-Alanine → H+ + ADP + Phosphate + Ala-Ala in the cytosol. D-AlanineD-Alanine ligase (ADP-forming) (EC 6.3.2.4), no gene assigned.

thiamine
- ATP [cytosol] + H2O [cytosol] + Thiamin [extracellular space] → H+ [cytosol] + ADP [cytosol] + Phosphate [cytosol] + Thiamin [cytosol]. Thiamin-ABC transport (EC 7.6.2.p), no gene assigned. GF.4.3.3.7.lysine

(94) tRNA charging: Negative charged
- H+ + ATP + L-Glutamate + tRNA-Glu → PPi + AMP + L-Glutamyl-tRNA-Glu in the cytosol. L-Glutamate:tRNA(Glu) ligase (AMP-forming) (EC 6.1.1.17, 6.1.1.24), no gene assigned.

(94) tRNA charging- Arg
- ATP + L-Arginine + ARG-tRNAs → PPi + AMP + Charged-ARG-tRNAs in the cytosol. ARGININE--TRNA-LIGASE-RXN (EC 6.1.1.19), no gene assigned.

(94) tRNA charging- His
- ATP + L-Histidine + HIS-tRNAs → PPi + AMP + Charged-HIS-tRNAs in the cytosol. HISTIDINE--TRNA-LIGASE-RXN (EC 6.1.1.21), no gene assigned.

(94) tRNA charging- Lys
- ATP + L-Lysine + LYS-tRNAs → PPi + AMP + Charged-LYS-tRNAs in the cytosol. L-lysine-transfer RNA ligase (EC 6.1.1.6), no gene assigned.

(94) tRNA charging- Asp
- ATP + L-Aspartate + tRNA(Asp) → PPi + AMP + L-Aspartyl-tRNA(Asp) in the cytosol. L-Aspartate:tRNA(Asp) ligase (AMP-forming) (EC 6.1.1.12, 6.1.1.23), no gene assigned.

(94) tRNA charging- Glu
- ATP + L-Glutamate + GLT-tRNAs → PPi + AMP + Charged-GLT-tRNAs in the cytosol. Glutamate--tRNA ligase (EC 6.1.1.17), no gene assigned.

(94) tRNA charging- Ser
- ATP + L-Serine + SER-tRNAs → PPi + AMP + Charged-SER-tRNAs in the cytosol. L-serine:tRNASer ligase (AMP-forming) (EC 6.1.1.11), no gene assigned.

(94) tRNA charging- Thr
- ATP + L-Threonine + THR-tRNAs → PPi + AMP + Charged-THR-tRNAs in the cytosol. L-threonine:tRNAThr ligase (AMP-forming) (EC 6.1.1.3), no gene assigned.

(94) tRNA charging- Asn
- ATP + L-Asparagine + ASN-tRNAs → PPi + AMP + Charged-ASN-tRNAs in the cytosol. ASPARAGINE--TRNA-LIGASE-RXN (EC 6.1.1.22), no gene assigned.

(94) tRNA charging- Gln
- ATP + L-Glutamine + GLN-tRNAs → PPi + AMP + Charged-GLN-tRNAs in the cytosol. GlnRS (EC 6.1.1.18), no gene assigned.

(94) tRNA charging- Cys
- ATP + L-Cysteine + CYS-tRNAs → PPi + AMP + Charged-CYS-tRNAs in the cytosol. CYSTEINE--TRNA-LIGASE-RXN (EC 6.1.1.16), no gene assigned.

(94) tRNA charging- Gly
- ATP + Glycine + GLY-tRNAs → PPi + AMP + Charged-GLY-tRNAs in the cytosol. GLYCINE--TRNA-LIGASE-RXN (EC 6.1.1.14), no gene assigned.

(94) tRNA charging- Pro
- ATP + L-Proline + PRO-tRNAs → PPi + AMP + Charged-PRO-tRNAs in the cytosol. L-proline:tRNAPro ligase (AMP-forming) (EC 6.1.1.15), no gene assigned.

(94) tRNA charging- Ala
- ATP + L-Alanine + ALA-tRNAs → PPi + AMP + Charged-ALA-tRNAs in the cytosol. ALANINE--TRNA-LIGASE-RXN (EC 6.1.1.7), no gene assigned.

(94) tRNA charging- Val
- ATP + L-Valine + VAL-tRNAs → PPi + AMP + Charged-VAL-tRNAs in the cytosol. L-valine:tRNAVal ligase (AMP-forming) (EC 6.1.1.9), no gene assigned.

(94) tRNA charging- Ile
- ATP + L-Isoleucine + ILE-tRNAs → PPi + AMP + Charged-ILE-tRNAs in the cytosol. ISOLEUCINE--TRNA-LIGASE-RXN (EC 6.1.1.5), no gene assigned.

(94) tRNA charging- Leu
- ATP + L-Leucine + LEU-tRNAs → PPi + AMP + Charged-LEU-tRNAs in the cytosol. L-leucine:tRNALeu ligase (AMP-forming) (EC 6.1.1.4), no gene assigned.

(94) tRNA charging- Met
- ATP + L-Methionine + MET-tRNAs → PPi + AMP + Charged-MET-tRNAs in the cytosol. L-methionine:tRNAMet ligase (AMP-forming) (EC 6.1.1.10), no gene assigned.

(94) tRNA charging- Phe
- ATP + L-Phenylalanine + PHE-tRNAs → PPi + AMP + Charged-PHE-tRNAs in the cytosol. L-phenylalanine:tRNAPhe ligase (AMP-forming) (EC 6.1.1.20), no gene assigned.

(94) tRNA charging- Tyr
- ATP + L-Tyrosine + TYR-tRNAs → PPi + AMP + Charged-TYR-tRNAs in the cytosol. L-tyrosine:tRNATyr ligase (AMP-forming) (EC 6.1.1.1), no gene assigned.

(94) tRNA charging- Trp
- ATP + L-Tryptophan + TRP-tRNAs → PPi + AMP + Charged-TRP-tRNAs in the cytosol. L-tryptophan-tRNATrp ligase (AMP-forming) (EC 6.1.1.2), no gene assigned.